Pathway: Degradation of flavonoids - Bacillus subtilis subsp. subtilis BSP1
KEGG pathway bsl00946
Organism: Bacillus subtilis subsp. subtilis BSP1 (Prokaryotes > Bacteria > Bacilli > Bacillus)
Genes are placed on KEGG's reference pathway by orthology. The organism may not use every step.
Class: Metabolism > Biosynthesis of other secondary metabolites

Flavonoids are polyphenolic compounds with the C6-C3-C6 skeleton structure. Natural flavonoids, including their O-glycoside and C-glycoside forms, are synthesized as plant secondary metabolites and thus ubiquitously found in foods of plant origin. Because of the potential health benefits of dietary flavonoids, there has been much interest in characterizing the involvement of gut microbiome and identifying key metabolites and their interactions. For example, equol metabolized from soy products is known to have estrogenic activity.

Reactions:
Genistein + ATP + H2O <=> Genistein 7-O-phosphate + AMP + Orthophosphate (R13681, EC 2.7.9.7). Catalysed by phenolic phosphate synthase: A7A1_1208.
Genistein + ATP + H2O <=> Genistein 4'-O-phosphate + AMP + Orthophosphate (R13682, EC 2.7.9.7). Catalysed by phenolic phosphate synthase: A7A1_1208.
